O-glycan degradation in Escherichia coli KTE145
Subsystem of AGORA2 Escherichia coli KTE145, a genome-scale metabolic model of Escherichia coli KTE145, version 2.01. It holds 5 reactions and 2 genes.

reaction | equation | compartment | EC | gene rule | PMID
GD1b synthase | CMP-N-acetyl-beta-neuraminate(2-) + ganglioside GM1 ⇌ CMP + GD1b + H+ | cytosol | - | WK5_RS20180 | -
GD2 synthase | N-Acetyl-D-galactosaminyl-1,4-beta-N-acetylneuraminyl-2,3-alpha-D- galactosyl-1,4-beta-D-glucosylceramide + CMP-N-acetyl-beta-neuraminate(2-) ⇌ CMP + GD2 + H+ | cytosol | - | WK5_RS20180 | -
GQ1 synthase | CMP-N-acetyl-beta-neuraminate(2-) + GT1a ⇌ CMP + GQ1 + H+ | cytosol | - | WK5_RS20180 | -
GT1b synthase | CMP-N-acetyl-beta-neuraminate(2-) + N-acetylneuraminosyl-D-galactosyl-N-acetyl-D-galactosaminyl-(N-acetylneuraminosyl)-D-galactosyl-D-glucosylceramide dianion ⇌ CMP + GT1b + H+ | cytosol | - | WK5_RS20180 | -
Sialidase, Cytosol (Neu2) | GT1b + H2O → N-acetylneuraminate + GD1b | cytosol | - | WP_000871488.1 | -

Genes: WK5_RS20180, WP_000871488.1